lane122s000529_megahit (franciscozorrilla/soil_auxo): Fatty Acid Metabolism
Organism: an organism or community that the file does not name
8 reactions and 1 gene.
The model file names no subsystems; reactions are grouped by the subsystem or pathway that their identifiers have in BiGG, VMH, KEGG or MetaCyc, so a group may be only a fragment of its pathway.

- ATP + 7 Coenzyme A + 6 Flavin adenine dinucleotide oxidized + 6 H2O + 6 Nicotinamide adenine dinucleotide + Tetradecanoate (n-C14:0) -> 7 Acetyl-CoA + AMP + 6 Flavin adenine dinucleotide reduced + 6 H+ + 6 Nicotinamide adenine dinucleotide - reduced + Diphosphate in the cytosol. Fatty acid oxidation (tetradecanoate), no gene assigned. MetaNetX MNXR99245.
- Acetyl-CoA + 8 H+ + 3 Malonyl CoA + 6 Nicotinamide adenine dinucleotide phosphate - reduced -> 3 CO2 + 4 Coenzyme A + 2 H2O + 6 Nicotinamide adenine dinucleotide phosphate + Octanoate (n-C8:0) in the cytosol. Fatty acid synthase  n C80   lumped reaction (EC 2.3.1.85), encoded by k141_167_flag_0_multi_10_0000_len_19618_13. MetaNetX MNXR99416.
- 3 H+ + Malonyl CoA + 2 Nicotinamide adenine dinucleotide phosphate - reduced + Octanoate (n-C8:0) -> CO2 + Coenzyme A + Decanoate (n-C10:0) + H2O + 2 Nicotinamide adenine dinucleotide phosphate in the cytosol. Fatty acid synthase  n C100 (EC 2.3.1.85), encoded by k141_167_flag_0_multi_10_0000_len_19618_13. MetaNetX MNXR99382.
- Decanoate (n-C10:0) + 3 H+ + Malonyl CoA + 2 Nicotinamide adenine dinucleotide phosphate - reduced -> CO2 + Coenzyme A + Dodecanoate (n-C12:0) + H2O + 2 Nicotinamide adenine dinucleotide phosphate in the cytosol. Fatty acid synthase  n C120 (EC 2.3.1.85), encoded by k141_167_flag_0_multi_10_0000_len_19618_13. MetaNetX MNXR99386.
- Dodecanoate (n-C12:0) + 3 H+ + Malonyl CoA + 2 Nicotinamide adenine dinucleotide phosphate - reduced -> CO2 + Coenzyme A + H2O + 2 Nicotinamide adenine dinucleotide phosphate + Tetradecanoate (n-C14:0) in the cytosol. Fatty acid synthase  n C140 (EC 2.3.1.85), encoded by k141_167_flag_0_multi_10_0000_len_19618_13. MetaNetX MNXR99390.
- 3 H+ + Malonyl CoA + 2 Nicotinamide adenine dinucleotide phosphate - reduced + Tetradecanoate (n-C14:0) -> CO2 + Coenzyme A + H2O + Hexadecanoate (n-C16:0) + 2 Nicotinamide adenine dinucleotide phosphate in the cytosol. Fatty acid synthase  n C160 (EC 2.3.1.85), encoded by k141_167_flag_0_multi_10_0000_len_19618_13. MetaNetX MNXR99396.
- ATP + 8 Coenzyme A + 7 Flavin adenine dinucleotide oxidized + 7 H2O + Hexadecanoate (n-C16:0) + 7 Nicotinamide adenine dinucleotide -> 8 Acetyl-CoA + AMP + 7 Flavin adenine dinucleotide reduced + 7 H+ + 7 Nicotinamide adenine dinucleotide - reduced + Diphosphate in the cytosol. Fatty acid oxidation (n-C16:0), no gene assigned. MetaNetX MNXR99257.
- 3 H+ + Hexadecanoate (n-C16:0) + Malonyl CoA + 2 Nicotinamide adenine dinucleotide phosphate - reduced -> CO2 + Coenzyme A + H2O + 2 Nicotinamide adenine dinucleotide phosphate + Octadecanoate (n-C18:0) in the cytosol. Fatty acid synthase  n C180 (EC 2.3.1.85), encoded by k141_167_flag_0_multi_10_0000_len_19618_13. MetaNetX MNXR99402.